Glyoxylate and dicarboxylate metabolism in Enterococcus faecium LCT EF90
Subsystem of AGORA2 Enterococcus faecium LCT EF90, a genome-scale metabolic model of Enterococcus faecium LCT EF90, version 2.01. It holds 5 reactions and 5 genes.

1. Formamide hydro-lyase
   Formamide ⇌ hydrogen cyanide + H2O  (cytosol)
   Genes: W75_RS0106665

2. Glycoaldehyde:CO2 ligase, EC 4.1.1.40
   CO2 + glycolaldehyde → H+ + 3-hydroxypyruvate  (cytosol)
   Genes: W75_RS0100915

3. Phosphoglycolate Phosphatase, EC 3.1.3.18
   2-phosphonatoglycolate(3-) + H2O → glycolate + phosphate  (cytosol)
   Genes: WP_002329269.1

4. tartronate semialdehyde reductase irreversible
   2-Hydroxy-3-oxopropanoate + H+ + NADH → D-glycerate + NAD+  (cytosol)
   Genes: (E6A31_RS04250 [WP_002287606.1] or W75_RS0110995) or (E6A31_RS04250 [WP_002287606.1] or W75_RS0110995)

5. tartronate semialdehyde reductase, NADP, EC 1.1.1.60
   2-Hydroxy-3-oxopropanoate + H+ + NADPH ⇌ D-glycerate + NADP+  (cytosol)
   Genes: (W75_RS0110995 or E6A31_RS04250 [WP_002287606.1]) or (E6A31_RS04250 [WP_002287606.1] or W75_RS0110995)